Path2Models BMID000000140654: Biosynthesis of siderophore group nonribosomal peptides
Organism: Methylobacterium extorquens (strain DSM 5838 / DM4)
3 reactions and 4 genes.
The model assigns no subsystems; reactions are grouped by the KEGG pathway of their KEGG reaction, so a group may be only a fragment of its pathway. Arrows are two-way because the pipeline did not curate directions.

1. 2,3-dihydro-2,3-dihydroxybenzoate:NAD+ oxidoreductase (MNXR1542_i), EC 1.3.1.28
   H(+) + NADH(2-) + 2,3-dihydroxybenzoate ⇌ 2,3-dihydroxy-2,3-dihydrobenzoate + NAD(+)  (intracellular)

2. Isochorismate pyruvate-hydrolase (MNXR3071_i), EC 3.3.2.1
   H2O + isochorismate(2-) ⇌ 2,3-dihydroxy-2,3-dihydrobenzoate + pyruvate  (intracellular)
   Genes: MetaCyc_GJA1_2316_MONOMER or MetaCyc_GJA1_1442_MONOMER or MetaCyc_GJA1_2327_MONOMER or MetaCyc_GJA1_4749_MONOMER

3. chorismate hydroxymutase (MNXR3070_i), EC 5.4.4.2, 5.4.99.6
   chorismate(2-) ⇌ isochorismate(2-)  (intracellular)

Genes: MetaCyc_GJA1_2316_MONOMER, MetaCyc_GJA1_1442_MONOMER, MetaCyc_GJA1_2327_MONOMER, MetaCyc_GJA1_4749_MONOMER